SRR9220400.asm1 (Gibbons-Lab/2021_microbiome_course_data): Alternate Carbon and Nitrogen source, Nucleotide Metabolism
Organism: an organism or community that the file does not name
5 reactions and 2 genes.
The model file names no subsystems; reactions are grouped by the subsystem or pathway that their identifiers have in BiGG, VMH, KEGG or MetaCyc, so a group may be only a fragment of its pathway.

1. Beta ureidopropionase (BUP)
   3-Ureidoisobutyrate + H2O + 2 H+ -> L-3-Amino-isobutanoate + CO2 + Ammonium  (cytosol)

2. Urate oxidase (URO_c), EC 1.7.3.3
   H2O + O2 + Urate -> 5-Hydroxyisourate + Hydrogen peroxide + H+  (cytosol)
   Genes: k141_113_5

3. Hydroxyisourate hydrolase (HIUH_c), EC 3.5.2.17
   5-Hydroxyisourate + H2O <-> 5-Hydroxy-2-oxo-4-ureido-2,5-dihydro-1H-imidazole-5-carboxylate  (cytosol)
   Genes: k141_130_352

4. 2 oxo 4 hydroxy 4 carboxy 5 ureidoimidazoline decarboxylase  alltn R producing (OHCUDC2)
   5-Hydroxy-2-oxo-4-ureido-2,5-dihydro-1H-imidazole-5-carboxylate + H+ -> Allantoin + CO2  (cytosol)
   Genes: none (spontaneous)

5. Allantoin racemase (ALLTNRA)
   Allantoin (alltn__R_c) <-> Allantoin (alltn_c)  (cytosol)